One subsystem of iCN718 (mtefagh/sparseQFCA.jl), a genome-scale metabolic model of Acinetobacter baumannii AYE: 5 reactions and 11 genes.
The model file names no subsystems; reactions are grouped by the subsystem or pathway that their identifiers have in BiGG, VMH, KEGG or MetaCyc, so a group may be only a fragment of its pathway.

reaction | equation | compartment | EC | gene rule | PMID
Glycerol 3 phosphate dehydrogenase  NAD | Dihydroxyacetone phosphate + H+ + NADH → Glycerol 3-phosphate + NAD+ | cytosol | 1.1.1.8, 1.1.1.94 | ABAYE_RS06545 | -
Phosphatidylglycerol phosphate phosphatase (n-C16:0) | CDP-1,2-dihexadecanoylglycerol + Glycerol 3-phosphate + H2O → CMP C9H12N3O8P + H+ + Phosphatidylglycerol (dihexadecanoyl, n-C16:0) + Phosphate | cytosol | 3.1.3.27 | ABAYE_RS16270 and ABAYE_RS17215 | -
Diacylglycerol kinase (n-C16:0) | ATP C10H12N5O13P3 [cytosol] + 3.55271e-15 H+ [extracellular space] + 0.150755 Indole [cytosol] + Phosphatidylglycerol (dihexadecanoyl, n-C16:0) [cytosol] + 9.23305 5-Phospho-alpha-D-ribose 1-diphosphate [cytosol] + 0.150755 L-Serine [cytosol] + 7.94428 Uracil [cytosol] + 3.55271e-15 L-Valine [extracellular space] + 1.28877 Xanthine [cytosol] + 2.63181 D-Xylose [extracellular space] → ADP C10H12N5O10P2 [cytosol] + Glycerol 3-phosphate [cytosol] + 0.150755 H2O [cytosol] + H+ [cytosol] + 1,2-dihexadecanoyl-sn-glycerol 3-phosphate [cytosol] + 9.23305 Diphosphate [cytosol] + 0.150755 L-Tryptophan [cytosol] + 7.94428 UMP C9H11N2O9P [cytosol] + 3.55271e-15 L-Valine [cytosol] + 1.28877 Xanthosine 5'-phosphate [cytosol] + 2.63181 D-Xylulose 5-phosphate [cytosol] | several | 2.7.1.107 | ABAYE_RS04660 and ABAYE_RS18975 and ABAYE_RS10020 and ABAYE_RS15190 and ABAYE_RS08425 and ABAYE_RS19265 | -
G3POACTF | 0.041 Beta hydroxy dodecanoic acid + 0.015 Decanoyl acyl carrier protein + 0.048 Dodecanoyl-[acp] + Glycerol 3-phosphate + 0.017 Heptadecanoyl-ACP + 0.016 Heptadecenoyl-ACP + 0.281 Hexanoyl acyl carrier protein + 0.192 Hexadecenoyl-ACP + 0.008 Octanoyl acyl carrier protein + 0.375 Octadecenoyl-ACP + 0.003 Pentadecanoyl-ACP + 0.003 Tetradecanoyl-ACP ⇌ 0.958 ACP + 1-acyl-sn-glycerol 3-phosphate | cytosol | - | ABAYE_RS02500 | -
CDP-diacylglycerol synthetase (n-C16:0) | CTP C9H12N3O14P3 [cytosol] + 1 H+ [cytosol] + 5.60855e-13 H+ [extracellular space] + 0.14713 Indole [cytosol] + 1,2-dihexadecanoyl-sn-glycerol 3-phosphate [cytosol] + 18773.1 5-Phospho-alpha-D-ribose 1-diphosphate [cytosol] + 0.14713 L-Serine [cytosol] + 18772.1 Uracil [cytosol] + 5.60855e-13 L-Valine [extracellular space] + 1 Xanthine [cytosol] + 0.328976 D-Xylose [extracellular space] ⇌ CDP-1,2-dihexadecanoylglycerol [cytosol] + 0.14713 H2O [cytosol] + 18774.1 Diphosphate [cytosol] + 0.14713 L-Tryptophan [cytosol] + 18772.1 UMP C9H11N2O9P [cytosol] + 5.60855e-13 L-Valine [cytosol] + 1 Xanthosine 5'-phosphate [cytosol] + 0.328976 D-Xylulose 5-phosphate [cytosol] | several | 2.7.7.41 | ABAYE_RS08240 and ABAYE_RS10020 and ABAYE_RS15190 and ABAYE_RS08425 and ABAYE_RS19265 | -

Genes: ABAYE_RS04660, ABAYE_RS18975, ABAYE_RS10020, ABAYE_RS15190, ABAYE_RS08425, ABAYE_RS19265, ABAYE_RS08240, ABAYE_RS16270, ABAYE_RS17215, ABAYE_RS02500, ABAYE_RS06545

Subsystem: Glycerophospholipid metabolism